One subsystem of Generated by homology with MetaCyc database (JunGeng/Microbiota-D3), a genome-scale metabolic model of Fusobacterium periodonticum: 6 reactions and 8 genes.

1. dihydroorotase;dihydrooratase, EC 3.5.2.3
   (S)-dihydroorotate + H2O <=> N-carbamoyl-L-aspartate + H+  (system)
   Genes: WP_008793319.1

2. aspartate carbamoyltransferase;aspartate transcarbamylase, EC 2.1.3.2
   carbamoyl phosphate + L-aspartate <=> N-carbamoyl-L-aspartate + H+ + phosphate  (system)
   Genes: WP_008793318.1

3. carbamoyl phosphate synthase;carbamoyl-phosphate synthetase;carbamoyl phosphate synthetase;glutamine-dependent carbamoyl-phosphate synthase;carbamoyl-phosphate synthase (glutamine-hydrolysing), EC 6.3.5.5
   2 ATP + L-glutamine + hydrogencarbonate + H2O => 2 ADP + carbamoyl phosphate + L-glutamate + 2 H+ + phosphate  (system)
   Genes: WP_005966850.1 or WP_008793320.1

4. orotidine-5'-phosphate decarboxylase;orotidine 5'-phosphate decarboxylase, EC 4.1.1.23
   orotidine 5'-phosphate + H+ => CO2 + UMP  (system)
   Genes: WP_008793326.1

5. dihydroorotate dehydrogenase, EC 1.3.1.14
   (S)-dihydroorotate + NAD+ => NADH + orotate + H+  (system)
   Genes: WP_008793322.1 or WP_008793323.1

6. orotate phosphoribosyltransferase, EC 2.4.2.10
   orotidine 5'-phosphate + diphosphate <=> orotate + 5-phospho-alpha-D-ribose 1-diphosphate  (system)
   Genes: WP_005966861.1

Genes: WP_008793319.1, WP_008793318.1, WP_005966850.1, WP_008793320.1, WP_008793326.1, WP_008793322.1, WP_008793323.1, WP_005966861.1

Subsystem: UMP biosynthesis III